NAD metabolism in Staphylococcus aureus M0450
Subsystem of AGORA2 Staphylococcus aureus M0450, a genome-scale metabolic model of Staphylococcus aureus M0450, version 2.01. It holds 10 reactions and 8 genes.

1. NAD Kinase, EC 2.7.1.23
   ATP + NAD+ → ADP + H+ + NADP+  (cytosol)
   Genes: U13_RS08520
   Rhea 18632; KEGG R00104; MetaNetX MNXR101882

2. NAD kinase (dTTP), EC 2.7.1.23
   dTTP + NAD+ → dTDP + H+ + NADP+  (cytosol)
   Genes: U13_RS08520
   MetaNetX MNXR94325

3. Purine-Nucleoside Phosphorylase, EC 2.4.2.-, 2.4.2.1
   phosphate + N-Ribosylnicotinamide ⇌ H+ + Nicotinamide + alpha-D-Ribose 1-phosphate  (cytosol)
   Genes: U13_RS04510 or U13_RS14475
   KEGG R02294; MetaNetX MNXR103048

4. nicotinamidase, EC 3.5.1.19
   H2O + Nicotinamide → Nicotinate + Ammonium  (cytosol)
   Genes: U13_RS13505
   MetaNetX MNXR83458

5. NAPRTase, EC 2.4.2.11
   H+ + Nicotinate + 5-Phospho-alpha-D-ribose 1-diphosphate → Nicotinate D-ribonucleotide + Diphosphate  (cytosol)
   Genes: U13_RS13480
   MetaNetX MNXR101910

6. Nicotinate-Nucleotide Adenylyltransferase, EC 2.7.7.1, 2.7.7.18
   ATP + H+ + Nicotinate D-ribonucleotide → Deamino-NAD+ + Diphosphate  (cytosol)
   Genes: 1157030.3.1532_4.peg
   Rhea 22863; KEGG R03005; MetaNetX MNXR101978

7. NAD synthase (nh3), EC 6.3.1.5, 6.3.5.1
   ATP + Deamino-NAD+ + Ammonium → AMP + H+ + NAD+ + Diphosphate  (cytosol)
   Genes: 1157030.3.1844.peg
   Rhea 21191; KEGG R00189; MetaNetX MNXR101897

8. Nicotinate-nucleotide dimethylbenzimidazole phosphoribosyltransferase, EC 2.4.2.21
   5,6-Dimethylbenzimidazole + Nicotinate D-ribonucleotide → N1-(5-Phospho-alpha-D-ribosyl)-5,6-dimethylbenzimidazole + H+ + Nicotinate  (cytosol)
   MetaNetX MNXR3837

9. nucleotide phosphatase, EC 2.4.2.1
   H+ + Nicotinate + alpha-D-Ribose 1-phosphate ⇌ Nicotinate D-ribonucleoside + phosphate  (cytosol)
   Genes: U13_RS04510 or U13_RS14475
   MetaNetX MNXR3856

10. Nicotinate D-Ribonucleotide Phosphohydrolase, EC 3.1.3.-, 3.1.3.5
   H2O + Nicotinate D-ribonucleotide → Nicotinate D-ribonucleoside + phosphate  (cytosol)
   Genes: U13_RS17435
   Rhea 30938; KEGG R03346; MetaNetX MNXR102027

Genes: U13_RS08520, 1157030.3.1844.peg, U13_RS13480, U13_RS13505, 1157030.3.1532_4.peg, U13_RS04510, U13_RS14475, U13_RS17435